KBase model GCF_000442645.1, a genome-scale metabolic model of Corynebacterium maris DSM 45190: subsystems with one or two reactions
The model file names no subsystems; reactions are grouped by the subsystem or pathway that their identifiers have in BiGG, VMH, KEGG or MetaCyc, so a group may be only a fragment of its pathway.

Cysteine Metabolism
- H2O + ATP + GTP + Sulfate <=> Phosphate + PPi + GDP + H+ + APS in the cytosol. Sulfate adenyltransferase, encoded by B841_RS11965 and B841_RS11960.
- H2S2O3 + O-Acetyl-L-serine + trdrd => Acetate + H+ + Sulfite + L-Cysteine + trdox in the cytosol. O3-acetyl-L-serine:thiosulfate 2-amino-2-carboxyethyltransferase (reducing, L-cysteine-forming) (EC 2.5.1.47, 2.5.1.49), encoded by B841_RS10975 and B841_RS00470.

Phenylalanine metabolism
- H2O + H+ + 2-Phenylacetamide <=> NH3 + PACT in the cytosol. 2-phenylacetamide amidohydrolase (EC 3.5.1.4), encoded by B841_RS11885.
- 2-Oxoglutarate + L-Phenylalanine <=> L-Glutamate + Phenylpyruvate in the cytosol. L-Phenylalanine:2-oxoglutarate aminotransferase (EC 2.6.1.1, 2.6.1.5, 2.6.1.57), encoded by B841_RS01255 and B841_RS08640.

Alternate Carbon Metabolism
- H2O + LACT <=> D-Glucose + Galactose in the cytosol. Lactose galactohydrolase (EC 3.2.1.108, 3.2.1.23), encoded by B841_RS04265 and B841_RS01065.
- Maltose + Maltohexaose <=> D-Glucose + Maltoheptaose in the cytosol. Amylomaltase (maltohexaose) (EC 2.4.1.25), encoded by B841_RS09905.

(aminomethyl)phosphonate degradation
- H2O + PPi => 2 Phosphate + H+ in the cytosol. diphosphate phosphohydrolase (EC 3.6.1.1), encoded by B841_RS11485.

Taurine and hypotaurine metabolism
- ATP + Acetate <=> ADP + Acetylphosphate in the cytosol. ATP:acetate phosphotransferase (EC 2.7.2.1, 2.7.2.15), encoded by B841_RS11700.
- Phosphate + Acetyl-CoA <=> CoA + Acetylphosphate in the cytosol. acetyl-CoA:phosphate acetyltransferase (EC 2.3.1.8), encoded by B841_RS11705.

Polycyclic aromatic hydrocarbon degradation
- NADH + O2 + 2 H+ + 1-Hydroxy-2-naphthoate => H2O + NAD + CO2 + 1,2-Naphthalenediol in the cytosol. 1-hydroxy-2-naphthoate,NADH:oxygen oxidoreductase (2-hydroxylating, decarboxylating) (EC 1.14.13.1, 1.14.13.135), encoded by B841_RS05080 and B841_RS08760.

Transport, Vacuolar
- H2O [cytosol] => H2O [extracellular space]. H2Ot5, no gene assigned.

Purine and Pyrimidine Biosynthesis
- S-Dihydroorotate + Menaquinone 8 => Orotate + Menaquinol 8 in the cytosol. dihydroorotic acid (menaquinone-8) (EC 1.3.3.1), encoded by B841_RS06975.

Butirosin and neomycin biosynthesis
- NADH + FMN + 2 H+ => NAD + FMNH2 in the cytosol. FMNH2:NAD+ oxidoreductase (EC 1.5.1.-, 1.5.1.29, 1.5.1.39), encoded by B841_RS07425.

catechol degradation to beta-ketoadipate
- Muconolactone <=> H+ + cis,cis-Muconate in the cytosol. 2,5-Dihydro-5-oxofuran-2-acetate lyase (decyclizing) (EC 5.5.1.1), encoded by B841_RS10350.
- Muconolactone <=> 3-oxoadipate-enol-lactone in the cytosol. 5-oxo-2,5-dihydrofuran-2-acetate delta3-delat2-isomerase (EC 5.3.3.4), encoded by B841_RS10345 and B841_RS00405.

Teichoic acid biosynthesis
- Isopentenyldiphosphate + all-trans-Hexaprenyl diphosphate => PPi + H+ + all-trans-Heptaprenyl diphosphate in the cytosol. trans-hexaprenyltranstransferase (EC 2.5.1.-, 2.5.1.30), encoded by B841_RS02335.

Carbon fixation in photosynthetic organisms
- Sedoheptulose 1,7-bisphosphate <=> Glycerone-phosphate + D-Erythrose4-phosphate in the cytosol. Sedoheptulose 1,7-bisphosphate D-glyceraldehyde-3-phosphate-lyase (EC 4.1.2.-, 4.1.2.13), encoded by B841_RS11755.
- D-fructose-6-phosphate + Glyceraldehyde3-phosphate <=> D-Xylulose5-phosphate + D-Erythrose4-phosphate in the cytosol. D-Fructose 6-phosphate:D-glyceraldehyde-3-phosphate glycolaldehyde transferase (EC 2.2.1.1), encoded by B841_RS07140.

Peptidoglycan Metabolism
- ATP + NH3 + Undecaprenyl-diphospho-N-acetylmuramoyl-(N-acetylglucosamine)-L-alanyl-D-glutamyl-L-lysyl-D-alanyl-D-alanine => ADP + Phosphate + H+ + Undecaprenyl-diphospho-N-acetylmuramoyl-(N-acetylglucosamine)-L-alanyl-D-glutaminyl-L-lysyl-D-alanyl-D-alanine in the cytosol. Undecaprenyl-diphospho-N-acetylmuramoyl-(N-acetylglucosamine)- (EC 6.3.1.2), encoded by B841_RS10405 and B841_RS09120 and B841_RS09200.

Aminobenzoate degradation
- H2O + Benzamide => NH3 + Benzoate in the cytosol. Acylamide aminohydrolase (EC 3.5.1.4), encoded by B841_RS11885.
- H2O + 4-Nitrophenyl phosphate => Phosphate + PNP in the cytosol. 4-Nitrophenyl phosphate phosphohydrolase (EC 3.1.3.1, 3.1.3.2, 3.1.3.41), encoded by B841_RS11400 and B841_RS08755.

Sulfur metabolism
- APS + trdrd => AMP + H+ + Sulfite + trdox in the cytosol. AMP,sulfite:thioredoxin-disulfide oxidoreductase(adenosine-5'-phosphosulfate-forming) (EC 1.8.4.10), encoded by B841_RS11970.
- 3-phosphoadenylylsulfate + trdrd => Adenosine 3-5-bisphosphate + H+ + Sulfite + trdox in the cytosol. adenosine 3',5'-bisphosphate,sulfite:oxidized-thioredoxin oxidoreductase (3'-phosphoadenosine-5'-phosphosulfate -forming) (EC 1.8.4.8), encoded by B841_RS11970.

Tyrosine metabolism
- 5-Carboxymethyl-2-hydroxymuconate <=> 5-Carboxy-2-oxohept-3-enedioate in the cytosol. 5-Carboxymethyl-2-hydroxymuconate delta2,delta4-2-oxo,delta3-isomerase (EC 5.3.3.10), encoded by B841_RS06130.

Lipoic acid metabolism
- ATP + Lipoate <=> PPi + Lipoyl-AMP in the cytosol. ATP:lipoate adenylyltransferase (EC 2.7.7.63), encoded by B841_RS05160.

superoxide radicals degradation
- 2 H+ + 2 O2- => O2 + H2O2 in the cytosol. Superoxide:superoxide oxidoreductase (EC 1.15.1.1), encoded by B841_RS04935 or B841_RS12355.

superpathway of chorismate metabolism
- H2O + GTP => Formate + H+ + 7,8-Dihydroneopterin 3'-triphosphate in the cytosol. GTP 7,8-8,9-dihydrolase (EC 3.5.4.16), encoded by B841_RS11460.
- 1-4-Dihydroxy-2-naphthoate + Farnesylfarnesylgeraniol => CO2 + PPi + 2-Demethylmenaquinol 8 in the cytosol. 1,4-dihydroxy-2-naphthoate octaprenyltransferase (EC 2.5.1.74), no gene assigned.

TCA cycle VII (acetate-producers)
- L-Malate + Ubiquinone-8 => Oxaloacetate + Ubiquinol-8 in the cytosol. FAD-dependent malate dehydrogenase (EC 1.1.5.4, 1.1.99.16), encoded by B841_RS08190.

Lysine degradation
- 2-Oxo-6-aminocaproate => H2O + H+ + delta1-Piperideine-2-carboxylate in the cytosol. 6-Amino-2-oxohexanoate cyclation, no gene assigned.
- NADH + H+ + Crotonyl-CoA => NAD + Butyryl-CoA in the cytosol. Butanoyl-CoA:(acceptor) 2,3-oxidoreductase (EC 1.3.1.44, 1.3.8.1), encoded by B841_RS00440 or (B841_RS00330 and B841_RS10455).

Dioxin degradation
- NADH + O2 + 2 H+ + SALC => H2O + NAD + CO2 + Catechol in the cytosol. salicylate,NADH:oxygen oxidoreductase (1-hydroxylating, decarboxylating) (EC 1.14.13.1), encoded by B841_RS05080 and B841_RS08760.

Oxidoreduction of electron transfer metabolites
- NADH [cytosol] + 4.5 H+ [cytosol] + Ubiquinone-8 [cytosol] <=> NAD [cytosol] + 3.5 H+ [extracellular space] + Ubiquinol-8 [cytosol]. NADH dehydrogenase (ubiquinone-8 & 3.5 protons) (EC 1.6.5.3), encoded by B841_RS12430 and B841_RS12435 and B841_RS12440.

Tryptophan metabolism
- H2O + L-Tryptophan => NH3 + Pyruvate + indol in the cytosol. L-tryptophan indole-lyase (deaminating; pyruvate-forming) (EC 4.1.99.1), encoded by B841_RS12070.
- H2O + Indole-3-acetamide => NH3 + Indoleacetate in the cytosol. Indole-3-acetamide amidohydrolase (EC 3.5.1.4), encoded by B841_RS11885.

Alanine and Aspartate Metabolism
- H2O + FAD + H+ + D-Alanine <=> NH3 + Pyruvate + FADH2 in the cytosol. D-Amino acid dehydrogenase (EC 1.4.99.1), encoded by B841_RS08550.

Lipids
- NADH + H+ + (2E)-Hexadecenoyl-CoA => NAD + Palmitoyl-CoA in the cytosol. acyl-CoA dehydrogenase (hexadecanoyl-CoA), encoded by B841_RS00440.
- 12 NADPH + Acetyl-CoA + 17 H+ + 6 Malonyl-CoA => 5 H2O + 12 NADP + 7 CoA + 6 CO2 + Myristic acid in the cytosol. b-ketoacyl synthetase (n-C14:0), no gene assigned.

heterolactic fermentation
- NAD + 6-Phospho-D-gluconate <=> NADH + CO2 + D-Ribulose5-phosphate in the cytosol. rxn11040 (EC 1.1.1.343, 1.1.1.44), encoded by B841_RS06740.

ATP biosynthesis
- ADP [cytosol] + Phosphate [cytosol] + 4 H+ [extracellular space] <=> H2O [cytosol] + ATP [cytosol] + 3 H+ [cytosol]. F(1)-ATPase (EC 3.6.3.14, 7.1.2.2), encoded by B841_RS05830 and B841_RS05815 and B841_RS05790 and B841_RS05810 and B841_RS05820 and B841_RS05825.

adenosylcobalamin biosynthesis II (aerobic)
- S-Adenosyl-L-methionine + UroporphyrinogenIII <=> S-Adenosyl-homocysteine + H+ + Precorrin 1 in the cytosol. S-adenosyl-L-methionine:uroporphyrinogen-III C-methyltransferase (EC 2.1.1.107), encoded by B841_RS02150 and B841_RS08175.
- S-Adenosyl-L-methionine + Precorrin 1 <=> S-Adenosyl-homocysteine + Precorrin 2 in the cytosol. S-adenosyl-L-methionine:precorrin-1 C-methyltransferase (EC 2.1.1.107), encoded by B841_RS02150 and B841_RS08175.

D-Alanine metabolism
- L-Alanine <=> D-Alanine in the cytosol. alanine racemase (EC 5.1.1.1), encoded by B841_RS02920.
- ATP + 2 D-Alanine => ADP + Phosphate + H+ + Ala-Ala in the cytosol. D-AlanineD-Alanine ligase (ADP-forming) (EC 6.3.2.4), no gene assigned.

Butanoate metabolism
- ATP + CoA + Acetoacetate => PPi + AMP + H+ + Acetoacetyl-CoA in the cytosol. Acetoacetate:CoA ligase (AMP-forming) (EC 6.2.1.16), encoded by B841_RS00710 and B841_RS02070 and B841_RS09900 and B841_RS01720.

aerobic respiration I (cytochrome c)
- NADH + H+ + Ubiquinone-8 => NAD + Ubiquinol-8 in the cytosol. dihydronicotinamide adenine dinucleotide-coenzyme Q reductase (EC 1.6.5.2, 1.6.5.3, 1.6.5.9), encoded by B841_RS06765.
- Succinate + Ubiquinone-8 <=> Fumarate + Ubiquinol-8 in the cytosol. fumarate reductase complex (i.e. FRD, involved in anaerobic respiration, repressed in aerobic respiration) (EC 1.3.5.1, 1.3.99.1), encoded by B841_RS01875 or (B841_RS01875 and B841_RS01880).

Synthesis and degradation of ketone bodies
- HMG-CoA <=> Acetyl-CoA + Acetoacetate in the cytosol. (S)-3-hydroxy-3-methylglutaryl-CoA acetoacetate-lyase (acetyl-CoA-forming) (EC 4.1.3.4), encoded by B841_RS00705.
- Succinyl-CoA + Acetoacetate <=> Succinate + Acetoacetyl-CoA in the cytosol. succinyl-CoA:acetoacetate CoA-transferase (EC 2.8.3.5), encoded by (B841_RS10255 and B841_RS00720) or (B841_RS00715 and B841_RS10260).

ophiobolin F biosynthesis
- Isopentenyldiphosphate + Geranylgeranyl diphosphate => PPi + H+ + pendp in the cytosol. geranylgeranyl-diphosphate:isopentenyl-diphosphate transtransferase (EC 2.5.1.81), encoded by B841_RS02335.

enterobacterial common antigen biosynthesis
- UDP-N-acetylglucosamine + Undecaprenylphosphate <=> UMP + Undecaprenyl diphospho N-acetyl-glucosamine in the cytosol. UDP-N-acetyl-D-glucosamine:undecaprenyl-phosphate N-acetyl-D-glucosamine phosphotransferase (EC 2.7.8.33), encoded by B841_RS05785.

Quinone Biosynthesis
- Isopentenyldiphosphate + pendp => PPi + H+ + all-trans-Hexaprenyl diphosphate in the cytosol. PPTT (EC 2.5.1.-, 2.5.1.33), encoded by B841_RS02335.

Selenocompound metabolism
- H2O + ATP + Selenide <=> Phosphate + AMP + 2 H+ + Selenophosphate in the cytosol. ATP:selenide, water phosphotransferase (EC 2.7.9.3), encoded by B841_RS05130.

pyruvate fermentation to hexanol (engineered)
- NADH + H+ + (2E)-Hexenoyl-CoA => NAD + Hexanoyl-CoA in the cytosol. trans-2-hexenoyl-CoA  reductase (NAD+) (EC 1.3.1.44), encoded by B841_RS00440.

long-chain fatty acid activation
- ATP + CoA + ocdca => PPi + AMP + H+ + strcoa in the cytosol. acyl-coenzyme A ligase (EC 6.2.1.3), encoded by B841_RS09900 and B841_RS02070 and B841_RS01720 and B841_RS00710.
- ATP + CoA + Myristic acid => PPi + AMP + H+ + Myristoyl-CoA in the cytosol. acyl-coenzyme A ligase (EC 6.2.1.3), encoded by B841_RS00710 and B841_RS02070 and B841_RS09900 and B841_RS01720.

Carbon fixation pathways in prokaryotes
- Fumarate + FADH2 => FAD + Succinate + H+ in the cytosol. Succinate:(acceptor) oxidoreductase (EC 1.3.99.1), encoded by B841_RS01875 and B841_RS01880.

superpathway of cytosolic glycolysis (plants), pyruvate dehydrogenase and TCA cycle
- NAD + CoA + 2-Oxoglutarate <=> NADH + CO2 + Succinyl-CoA in the cytosol. 2-Oxoglutarate dehydrogenase complex (EC 1.2.1.M9, 1.2.4.2, 1.8.1.4), encoded by B841_RS05410 or B841_RS05410.

Styrene degradation
- H2O + Acrylamide => NH3 + Acrylate in the cytosol. AMID5 (EC 3.5.1.4), encoded by B841_RS11885.

trehalose biosynthesis I
- UDP-glucose + D-glucose-6-phosphate <=> UDP + Trehalose 6-phosphate in the cytosol. UDPglucose:D-glucose-6-phosphate 1-alpha-D-glucosyltransferase (EC 2.4.1.15), encoded by B841_RS11255.

Nucleotide Metabolism
- AMP + Triphosphate <=> ADP + PPi in the cytosol. adenylate kinase (Inorganic triphosphate), encoded by B841_RS02690.

superpathway of histidine, purine, and pyrimidine biosynthesis
- S-Dihydroorotate + Ubiquinone-8 => Orotate + Ubiquinol-8 in the cytosol. (S)-dihydroorotate:quinone oxidoreductase (EC 1.3.3.1, 1.3.5.2), encoded by B841_RS06975.

Transport, Outer Membrane Porin
- K+ [extracellular space] <=> K+ [cytosol]. Potassium uptake (EC 1.A.1.-.-), encoded by B841_RS10515.

Respiration
- NADP + H+ + Reducedferredoxin <=> NADPH + Oxidizedferredoxin in the cytosol. Ferredoxin:NADP+ oxidoreductase (EC 1.18.1.2), encoded by B841_RS11710.

sedoheptulose bisphosphate bypass
- ATP + Sedoheptulose7-phosphate <=> ADP + H+ + Sedoheptulose 1,7-bisphosphate in the cytosol. ATP:Sedoheptulose 7-phosphate 1-phosphotransferase (EC 2.7.1.11), encoded by B841_RS06005.

superpathway of purine nucleotides de novo biosynthesis II
- ATP + Formate + GAR => ADP + Phosphate + H+ + N-Formyl-GAR in the cytosol. glycinamide ribonucleotide transformylase (EC 2.1.2.-), encoded by B841_RS11730.

pentose phosphate pathway (oxidative branch) I
- NADP + D-glucose-6-phosphate <=> NADPH + H+ + 6-phospho-D-glucono-1-5-lactone in the cytosol. D-glucose-6-phosphate:NADP+ 1-oxidoreductase (EC 1.1.1.363, 1.1.1.49), encoded by B841_RS09745 and B841_RS07150.

Fatty acid activation
- ATP + CoA + octadecenoate => PPi + AMP + Octadecenoyl-CoA in the cytosol. fatty-acid--CoA ligase (octadecenoate), encoded by B841_RS01720 and B841_RS02070 and B841_RS09900 and B841_RS00710.

Lipid A-core biosynthesis (E. coli K-12)
- 3 H+ + kdo2-lipid a + ADP-L-glycero-D-manno-heptose => ADP + heptosyl-kdo2-lipidA in the cytosol. heptosyltransferase I (LPS core synthesis) (EC 2.4.-.-), no gene assigned.
- ADP-L-glycero-D-manno-heptose + heptosyl-kdo2-lipidA => ADP + heptosyl-heptosyl-kdo2-lipidA in the cytosol. heptosyltransferase II (LPS core synthesis) (EC 2.-.-.-), no gene assigned.

Fatty acid synthesis
- 8 H2O + 16 NADP + 7 CO2 + 7 ACP + Octadecanoyl-ACP => 16 NADPH + 15 H+ + Acetoacetyl-ACP + 7 Malonyl-acyl-carrierprotein- in the cytosol. Fatty acid biosynthesis (n-C18:0), no gene assigned.
- 15 NADPH + Acetyl-CoA + 22 H+ + 8 Malonyl-CoA => 7 H2O + 15 NADP + 9 CoA + 8 CO2 + octadecenoate in the cytosol. b-ketoacyl synthetase (n-C18:1), no gene assigned.

Toluene degradation
- H2O + NADP + p-Hydroxybenzaldehyde => NADPH + 2 H+ + 4-Hydroxybenzoate in the cytosol. 4-Hydroxybenzaldehyde:NADP+ oxidoreductase (EC 1.2.1.7), no gene assigned.

L-isoleucine degradation I
- NAD + CoA + 3MOP => NADH + CO2 + 2-Methylbutyryl-CoA in the cytosol. (S)-3-methyl-2-oxopentanoate:NAD+ 2-oxidoreductase (CoA-methylbutanoylating) (EC 1.2.1.-, 1.2.1.25), no gene assigned.

Valine, leucine, and isoleucine metabolism
- NAD + 2-Isopropylmalate => NADH + CO2 + 4MOP in the cytosol. 3-isopropylmalate dehydrogenase, no gene assigned.

L-lysine biosynthesis I
- Pyruvate + L-Aspartate4-semialdehyde => 2 H2O + H+ + Dihydrodipicolinate in the cytosol. L-Aspartate-4-semialdehyde hydro-lyase (adding pyruvate and cyclizing) (EC 4.2.1.52), no gene assigned.

L-leucine degradation I
- NAD + CoA + 4MOP => NADH + CO2 + Isovaleryl-CoA in the cytosol. 4-methyl-2-oxopentanoate:NAD+ oxidoreductase (CoA-mehtylpropanoylating) (EC 1.2.1.25), no gene assigned.

superpathway of (Kdo)2-lipid A biosynthesis
- D-Ribulose5-phosphate => D-Arabinose5-phosphate in the cytosol. D-arabinose-5-phosphate aldose-ketose-isomerase (EC 5.3.1.13), no gene assigned.